De Novo Triacylglycerol Biosynthesis TG(14:1(9Z)/24:0/20:4(5Z,8Z,11Z,14Z)) (SMP0154218)

Organism: Bos taurus
Category: Metabolite Pathway / Metabolic
Propagated by homology from SMP0020769

Reactions among these elements
1. Dihydroxyacetone phosphate + NADH => Glycerol 3-phosphate + NAD; enzyme: Glycerol-3-phosphate dehydrogenase [NAD(+)], cytoplasmic (GPD1)
2. Myristoleoyl-CoA + Glycerol 3-phosphate => Coenzyme A + LysoPA(14:1(9Z)/0:0); enzyme: Glycerol-3-phosphate acyltransferase (GNPAT)
3. LysoPA(14:1(9Z)/0:0) + Tetracosanoyl-CoA   => Coenzyme A + PA(14:1(9Z)/24:0); enzyme: 1-Acyl-sn-glycerol-3-phosphate acyltransferase (AGPAT1)
4. PA(14:1(9Z)/24:0) + Water => DG(14:1(9Z)/24:0/0:0) + Phosphate; enzyme: Phosphatidate phosphatase
5. DG(14:1(9Z)/24:0/0:0) + Arachidonyl-CoA => TG(14:1(9Z)/24:0/20:4(5Z,8Z,11Z,14Z)) + Coenzyme A; enzyme: Diacylglycerol O-acyltransferase

Proteins
Glycerol-3-phosphate dehydrogenase [NAD(+)], cytoplasmic (GPD1, Q5EA88)

Metabolites
Arachidonyl-CoA; Coenzyme A; DG(14:1(9Z)/24:0/0:0); Dihydroxyacetone phosphate; Glycerol 3-phosphate; Hydrogen Ion; LysoPA(14:1(9Z)/0:0); Myristoleoyl-CoA; NAD; NADH; PA(14:1(9Z)/24:0); Phosphate; Tetracosanoyl-CoA  ; TG(14:1(9Z)/24:0/20:4(5Z,8Z,11Z,14Z)); Water

Summary
A triglyceride (TG, triacylglycerol, TAG, or triacylglyceride) is an ester derived from glycerol and three fatty acids. Triglycerides are the main constituents of body fat in humans and other animals, as well as vegetable fat. They are also present in the blood to enable the bidirectional transference of adipose fat and blood glucose from the liver, and are a major component of human skin oils. (Wikipedia) De novo biosynthesis of triglycerides is also known as the phosphatidic acid pathway, and it is mainly associated with the liver and adipose tissue. All membrane-localized enzymes are coloured dark green in the image. First, dihydroxyacetone phosphate (or glycerone phosphate) from glycolysis is used by the cytosolic enzyme glycerol-3-phosphate dehydrogenase [NAD(+)] to synthesize sn-glycerol 3-phosphate. Second, the mitochondrial outer membrane enzyme glycerol-3-phosphate acyltransferase esterifies an acyl-group to the sn-1 position of sn-glycerol 3-phosphate to form 1-acyl-sn-glycerol 3-phosphate (lysophosphatidic acid or LPA). The next three steps are localized to the endoplasmic reticulum membrane. The enzyme 1-acyl-sn-glycerol-3-phosphate acyltransferase converts LPA into phosphatidic acid (1,2-diacyl-sn-glycerol 3-phosphate) by esterifying an acyl-group to the sn-2 position of the glycerol backbone. Next, magnesium-dependent phosphatidate phosphatase catalyzes the conversion of phosphatidic acid into diacylglycerol. Last, the enzyme diacylglycerol O-acyltransferase synthesizes triacylglycerol from diacylglycerol and a fatty acyl-CoA.

References
PMID 16305752, PMID 16276094, PMID 11860120, PMID 19393038, PMID 11827942, PMID 12077321